Transport in Cohnella laeviribosi DSM 21336
Subsystem of EMBL GEMs Cohnella laeviribosi DSM 21336, a genome-scale metabolic model of Cohnella laeviribosi DSM 21336. It holds 85 reactions and 125 genes.
The model file names no subsystems; reactions are grouped by the subsystem or pathway that their identifiers have in BiGG, VMH, KEGG or MetaCyc, so a group may be only a fragment of its pathway.

reaction | equation | compartment | EC | gene rule | PMID
2PGLYCt6: 2 Phosphoglycolate transport inout via proton symport | H+ [extracellular space] + 2-Phosphoglycolate [extracellular space] <-> 2-Phosphoglycolate [cytosol] + H+ [cytosol] | several | - | - | -
4HTHRtex: 4-hydroxy-L-threonine transport | 4-Hydroxy-L-threonine [extracellular space] <-> 4-Hydroxy-L-threonine [periplasm] | several | - | - | -
ABTt_1: L arabinitol transport via passive diffusion | L Arabinitol [extracellular space] <-> L Arabinitol [cytosol] | several | - | - | -
ARBabc: L-arabinose transport via ABC system | ATP [cytosol] + H2O [cytosol] + L-Arabinose [extracellular space] -> ADP [cytosol] + L-Arabinose [cytosol] + H+ [cytosol] + Phosphate [cytosol] | several | 3.6.3.17 | WP_019003944.1 or (WP_019003943.1 and WP_019005847.1 and WP_019007691.1) | -
ARBt2r: L-arabinose transport via proton symport | L-Arabinose [extracellular space] + H+ [extracellular space] <-> L-Arabinose [cytosol] + H+ [cytosol] | several | - | WP_019004225.1 | -
BTDt_RR: R R  butanediol transport | R R 2 3 Butanediol [cytosol] <-> R R 2 3 Butanediol [extracellular space] | several | - | - | -
BUTSabc: Butanesulfonate transport via ABC system | ATP [cytosol] + H2O [cytosol] + Butanesulfonate [extracellular space] -> ADP [cytosol] + H+ [cytosol] + Phosphate [cytosol] + Butanesulfonate [cytosol] | several | - | WP_019004812.1 and WP_019004813.1 and WP_019005078.1 | -
CA2abc1: Calcium efflux  via ABC system | ATP [cytosol] + Calcium [cytosol] + H2O [cytosol] -> ADP [cytosol] + H+ [cytosol] + Phosphate [cytosol] + Calcium [extracellular space] | several | 3.6.3, 3.6.3.8 | WP_019003638.1 | -
CAt4: Calcium transport inout via proton antiporter | Calcium [cytosol] + H+ [extracellular space] <-> H+ [cytosol] + Calcium [extracellular space] | several | - | WP_019007070.1 | -
CD2abc1: Cadmium transport out via ABC system | ATP [cytosol] + Cadmium [cytosol] + H2O [cytosol] -> ADP [cytosol] + H+ [cytosol] + Phosphate [cytosol] + Cadmium [extracellular space] | several | 3.6.3.46 | WP_019004074.1 | -
CD2t4: Cadminum transport out via antiport | Cadmium [cytosol] + H+ [extracellular space] + Potassium [extracellular space] -> H+ [cytosol] + Potassium [cytosol] + Cadmium [extracellular space] | several | - | WP_019007151.1 | -
CELLBabc: Cellobiose transport via ATP transporter | ATP [cytosol] + H2O [cytosol] + Cellobiose [extracellular space] -> ADP [cytosol] + H+ [cytosol] + Phosphate [cytosol] + Cellobiose [cytosol] | several | - | WP_019003674.1 and WP_019003675.1 and WP_019003676.1 and WP_019003677.1 and WP_083931912.1 | -
CITt12: Citrate transport in via Ni complex | Citrate [extracellular space] + H+ [extracellular space] + Nickel [extracellular space] -> Citrate [cytosol] + H+ [cytosol] + Nickel [cytosol] | several | - | - | -
COBALTt5: Cobalt (Co+2) transport via diffusion (extracellular to cytoplasm) | Co2+ [cytosol] <-> Co2+ [extracellular space] | several | - | WP_019005030.1 | -
CRO4t3: Chromate transport out via proton antiport | H+ [extracellular space] + Chromate [cytosol] -> H+ [cytosol] + Chromate [extracellular space] | several | - | WP_019004052.1 or WP_019004053.1 | -
Cut1: Copper export via ATPase | ATP [cytosol] + Cu2+ [cytosol] + H2O [cytosol] -> ADP [cytosol] + H+ [cytosol] + Phosphate [cytosol] + Cu2+ [extracellular space] | several | 3.6.3.4 | WP_019003995.1 or WP_019007632.1 or WP_083932035.1 | -
DACTt3: Diacetyl transport out via proton antiport | H+ [extracellular space] + Diacetyl [cytosol] -> H+ [cytosol] + Diacetyl [extracellular space] | several | - | - | -
DDCAt2pp: Dodecanoate transport via proton symport | Dodecanoate (n-C12:0) [periplasm] + H+ [periplasm] -> Dodecanoate (n-C12:0) [cytosol] + H+ [cytosol] | several | - | - | -
DEXTRINt2: Dextrin transport in via proton symport | H+ [extracellular space] + Dextrin [extracellular space] -> H+ [cytosol] + Dextrin [cytosol] | several | - | - | -
DHAt: Dihydroxyacetone transport via facilitated diffusion | Dihydroxyacetone [extracellular space] <-> Dihydroxyacetone [cytosol] | several | - | - | -
DIPEPabc15: Dipeptide transport via ABC system  cgly | ATP [cytosol] + H2O [cytosol] + Cys-Gly [extracellular space] -> ADP [cytosol] + Cys-Gly [cytosol] + H+ [cytosol] + Phosphate [cytosol] | several | - | WP_019005203.1 and WP_019005204.1 and WP_019005205.1 and WP_019005206.1 | -
ETHSabc: Ethanesulfonate transport via ABC system | ATP [cytosol] + H2O [cytosol] + Ethanesulfonate [extracellular space] -> ADP [cytosol] + H+ [cytosol] + Phosphate [cytosol] + Ethanesulfonate [cytosol] | several | - | WP_019004812.1 and WP_019004813.1 and WP_019005078.1 | -
FE2abc: Iron (II) transport via ABC system | ATP [cytosol] + H2O [cytosol] + Fe2+ [extracellular space] -> ADP [cytosol] + Fe2+ [cytosol] + H+ [cytosol] + Phosphate [cytosol] | several | - | WP_019004395.1 or WP_019006865.1 or (WP_019004217.1 and WP_019004218.1 and WP_083931959.1) | -
FE3t: Ferric iron uptake, plasma membrane | Fe3+ [extracellular space] -> Fe3+ [cytosol] | several | - | WP_019004044.1 and WP_019004045.1 and WP_083931928.1 | -
FEDCabc: Iron  III  dicitrate transport via ABC system | ATP [cytosol] + H2O [cytosol] + 2 Citrate [extracellular space] + Fe3+ [extracellular space] -> ADP [cytosol] + 2 Citrate [cytosol] + Fe3+ [cytosol] + H+ [cytosol] + Phosphate [cytosol] | several | - | WP_019003977.1 and WP_026298043.1 and WP_026298044.1 | -
GALabc: D-galactose transport via ABC system | ATP [cytosol] + H2O [cytosol] + D-Galactose [extracellular space] -> ADP [cytosol] + D-Galactose [cytosol] + H+ [cytosol] + Phosphate [cytosol] | several | 3.6.3.17 | WP_019003716.1 and WP_019006929.1 and WP_026298348.1 | -
GALCTNt2r: D-galactonate transport via proton symport, reversible | D-Galactonate [extracellular space] + H+ [extracellular space] <-> D-Galactonate [cytosol] + H+ [cytosol] | several | - | - | -
GALt2: D galactose transport in via proton symport | D-Galactose [extracellular space] + H+ [extracellular space] -> D-Galactose [cytosol] + H+ [cytosol] | several | - | WP_019004225.1 | -
GALTpts: Galactitol transport via PEP:Pyr PTS | Phosphoenolpyruvate [cytosol] + Galactitol [extracellular space] -> Galactitol 1-phosphate [cytosol] + Pyruvate [cytosol] | several | - | - | -
GALURt2r: D-galacturonate transport via proton symport, reversible | D-Galacturonate [extracellular space] + H+ [extracellular space] <-> D-Galacturonate [cytosol] + H+ [cytosol] | several | - | WP_019004461.1 | -
GAMpts: D-glucosamine transport via PEP:Pyr PTS | Phosphoenolpyruvate [cytosol] + D-Glucosamine [extracellular space] -> D-Glucosamine 6-phosphate [cytosol] + Pyruvate [cytosol] | several | - | WP_019004897.1 and WP_019006668.1 and WP_019007093.1 | -
GLCabc: D-glucose transport via ABC system | ATP [cytosol] + H2O [cytosol] + D-Glucose [extracellular space] -> ADP [cytosol] + D-Glucose [cytosol] + H+ [cytosol] + Phosphate [cytosol] | several | 3.6.3.17 | WP_019004873.1 and WP_019006698.1 and WP_019006699.1 | -
GLCNt2ir: D gluconate transport via proton symport | H+ [extracellular space] + D Gluconate [extracellular space] -> H+ [cytosol] + D Gluconate [cytosol] | several | - | - | -
GLCpts: D-glucose transport via PEP:Pyr PTS | Phosphoenolpyruvate [cytosol] + D-Glucose [extracellular space] -> D-Glucose 6-phosphate [cytosol] + Pyruvate [cytosol] | several | - | WP_019004897.1 and WP_019006668.1 and WP_019007093.1 | -
GLCURt2r: D-glucuronate transport via proton symport, reversible | D-Glucuronate [extracellular space] + H+ [extracellular space] <-> D-Glucuronate [cytosol] + H+ [cytosol] | several | - | WP_019004461.1 | -
GLUabc: L-glutamate transport via ABC system | ATP [cytosol] + H2O [cytosol] + L-Glutamate [extracellular space] -> ADP [cytosol] + L-Glutamate [cytosol] + H+ [cytosol] + Phosphate [cytosol] | several | 3.6.3.21 | WP_019004266.1 and WP_019004267.1 | -
GLUCAN2abc: Glucan transport via ATP transporter | ATP [cytosol] + H2O [cytosol] + Beta-1,3/1,4-glucan (Barley, n=6, Glc beta1->3,4 Glc) [extracellular space] -> ADP [cytosol] + H+ [cytosol] + Phosphate [cytosol] + Beta-1,3/1,4-glucan (Barley, n=6, Glc beta1->3,4 Glc) [cytosol] | several | - | - | -
GLUCANabc: Glucan transport via ATP transporter | ATP [cytosol] + H2O [cytosol] + Beta-1,3/1,4-glucan (Barley, n=4, Glc beta1->3,4 Glc) [extracellular space] -> ADP [cytosol] + H+ [cytosol] + Phosphate [cytosol] + Beta-1,3/1,4-glucan (Barley, n=4, Glc beta1->3,4 Glc) [cytosol] | several | - | - | -
GLYBabc: Glycine betaine transport via ABC system | ATP [cytosol] + H2O [cytosol] + Glycine betaine [extracellular space] -> ADP [cytosol] + Glycine betaine [cytosol] + H+ [cytosol] + Phosphate [cytosol] | several | - | WP_019005698.1 and WP_019006115.1 | -
GLYC3Pabc: Sn-Glycerol 3-phosphate transport via ABC system | ATP [cytosol] + H2O [cytosol] + Glycerol 3-phosphate [extracellular space] -> ADP [cytosol] + Glycerol 3-phosphate [cytosol] + H+ [cytosol] + Phosphate [cytosol] | several | 3.6.3.20 | WP_019003942.1 and WP_083932144.1 and WP_083932150.1 | -
HDCAt2pp: Hexadecanoate transport via proton symport | H+ [periplasm] + Hexadecanoate (n-C16:0) [periplasm] -> H+ [cytosol] + Hexadecanoate (n-C16:0) [cytosol] | several | - | WP_019006179.1 | -
HEXSabc: Hexanesulfonate transport via ABC system | ATP [cytosol] + H2O [cytosol] + Hexanesulfonate [extracellular space] -> ADP [cytosol] + H+ [cytosol] + Phosphate [cytosol] + Hexanesulfonate [cytosol] | several | - | WP_019004812.1 and WP_019004813.1 and WP_019005078.1 | -
HGt: Mercury transport | Hg2+ [extracellular space] <-> Hg2+ [cytosol] | several | - | WP_019007631.1 | -
ISTNTabc: Isethionate transport via ABC system | ATP [cytosol] + H2O [cytosol] + Isethionate [extracellular space] -> ADP [cytosol] + H+ [cytosol] + Phosphate [cytosol] + Isethionate [cytosol] | several | - | WP_019004812.1 and WP_019004813.1 and WP_019005078.1 | -
LCTSabc: Lactose transport via ABC system (import) | ATP [cytosol] + H2O [cytosol] + Lactose [extracellular space] -> ADP [cytosol] + H+ [cytosol] + Lactose [cytosol] + Phosphate [cytosol] | several | - | (WP_019003943.1 and WP_019004731.1 and WP_051088337.1) or (WP_019007647.1 and WP_019007724.1 and WP_019007725.1) | -
LEUabc: L-leucine transport via ABC system | ATP [cytosol] + H2O [cytosol] + L-Leucine [extracellular space] -> ADP [cytosol] + H+ [cytosol] + L-Leucine [cytosol] + Phosphate [cytosol] | several | - | WP_019003965.1 and WP_019003966.1 and WP_019006706.1 and WP_026298168.1 and WP_026298327.1 | -
LMN2abc: Laminoribiose transport via ABC-transporter | ATP [cytosol] + H2O [cytosol] + Laminaribiose [extracellular space] -> ADP [cytosol] + H+ [cytosol] + Phosphate [cytosol] + Laminaribiose [cytosol] | several | - | WP_019003674.1 and WP_019003675.1 and WP_019003676.1 and WP_019003677.1 and WP_083931912.1 | -
MALTabc: Maltose transport via ABC system | ATP [cytosol] + H2O [cytosol] + Maltose [extracellular space] -> ADP [cytosol] + H+ [cytosol] + Maltose [cytosol] + Phosphate [cytosol] | several | 3.6.3.19 | (WP_019004873.1 and WP_019006698.1 and WP_019006699.1) or (WP_019006570.1 and WP_019006571.1 and WP_019006572.1) or (WP_019006653.1 and WP_019006654.1 and WP_019006655.1) | -
MALTHPabc | ATP [cytosol] + H2O [cytosol] + Maltoheptaose [extracellular space] -> ADP [cytosol] + H+ [cytosol] + Maltoheptaose [cytosol] + Phosphate [cytosol] | several | - | WP_019004873.1 and WP_019006698.1 and WP_019006699.1 | -
METabc: L-methionine transport via ABC system | ATP [cytosol] + H2O [cytosol] + L-Methionine [extracellular space] -> ADP [cytosol] + H+ [cytosol] + L-Methionine [cytosol] + Phosphate [cytosol] | several | - | (WP_019004106.1 and WP_019004107.1 and WP_019004108.1) or (WP_019007559.1 and WP_019007560.1 and WP_019007561.1 and WP_019007562.1) | -
METSabc: L methionine S oxide transport via ABC system | ATP [cytosol] + H2O [cytosol] + L Methionine S oxide [extracellular space] -> ADP [cytosol] + H+ [cytosol] + Phosphate [cytosol] + L Methionine S oxide [cytosol] | several | - | (WP_019004106.1 and WP_019004107.1 and WP_019004108.1) or (WP_019007559.1 and WP_019007560.1 and WP_019007561.1 and WP_019007562.1) | -
MGt5: Magnesium transport in/out via permease (no H+) | Magnesium [extracellular space] -> Magnesium [cytosol] | several | - | WP_019005030.1 or WP_019007407.1 | -
MNabc: Manganese transport via ABC system | ATP [cytosol] + H2O [cytosol] + Mn2+ [extracellular space] -> ADP [cytosol] + H+ [cytosol] + Mn2+ [cytosol] + Phosphate [cytosol] | several | 3.6.3.35 | (WP_019004538.1 and WP_019006302.1) or (WP_019006017.1 and WP_019006018.1 and WP_019006019.1 and WP_026298242.1) | -
MNLpts: Mannitol transport via PEP:Pyr PTS | Phosphoenolpyruvate [cytosol] + D-Mannitol [extracellular space] -> D-Mannitol 1-phosphate [cytosol] + Pyruvate [cytosol] | several | - | (WP_019004897.1 and WP_019006664.1 and WP_019006668.1) or (WP_019006664.1 and WP_019006669.1 and WP_019007092.1) | -
MNt2: Manganese transport in via proton symport | H+ [extracellular space] + Mn2+ [extracellular space] -> H+ [cytosol] + Mn2+ [cytosol] | several | - | WP_019004321.1 | -
MOBDabc: Molybdate transport via ABC system | ATP [cytosol] + H2O [cytosol] + Molybdate [extracellular space] -> ADP [cytosol] + H+ [cytosol] + Molybdate [cytosol] + Phosphate [cytosol] | several | 3.6.3.29 | WP_019003864.1 and WP_019003865.1 and WP_019003866.1 | -
MSO3abc: Methanesulfonate transport via ABC system | ATP [cytosol] + H2O [cytosol] + Methanesulfonate [extracellular space] -> ADP [cytosol] + H+ [cytosol] + Methanesulfonate [cytosol] + Phosphate [cytosol] | several | - | WP_019004812.1 and WP_019004813.1 and WP_019005078.1 | -
NH4tpp_1: Ammonia ireversible transport (periplasm) | H+ [periplasm] + Ammonium [periplasm] -> H+ [cytosol] + Ammonium [cytosol] | several | - | WP_019004457.1 | -
NO3t7: Nitrate transport in via nitrite antiport | Nitrite [cytosol] + Nitrate [extracellular space] -> Nitrate [cytosol] + Nitrite [extracellular space] | several | - | WP_019004137.1 | -
OAO5t3pp: O-antigen unit (O5) translocase | H+ [periplasm] + Undecaprenyl diphosphate galactose-rhamnose-mannose-abequose-acetyl [cytosol] -> H+ [cytosol] + Undecaprenyl diphosphate galactose-rhamnose-mannose-abequose-acetyl [periplasm] | several | - | - | -
OAO5t3ex: O-antigen unit (O5) translocase | Undecaprenyl diphosphate galactose-rhamnose-mannose-abequose-acetyl [periplasm] -> Undecaprenyl diphosphate galactose-rhamnose-mannose-abequose-acetyl [extracellular space] | several | - | - | -
OCDCAt2pp: Octadecanoate transport via proton symport | H+ [periplasm] + Octadecanoate (n-C18:0) [periplasm] -> H+ [cytosol] + Octadecanoate (n-C18:0) [cytosol] | several | - | - | -
PIabc: Phosphate transport via ABC system | ATP [cytosol] + H2O [cytosol] + Phosphate [extracellular space] -> ADP [cytosol] + H+ [cytosol] + 2 Phosphate [cytosol] | several | 3.6.3.27 | WP_019004255.1 or (WP_019004255.1 and WP_019004256.1 and WP_019004257.1 and WP_019004258.1 and WP_019004259.1) | -
PIt7: Phosphate transport in/out via three Na+ symporter | 3 Sodium [extracellular space] + Phosphate [extracellular space] -> 3 Sodium [cytosol] + Phosphate [cytosol] | several | - | WP_026298395.1 | -
PROabc: L-proline transport via ABC system | ATP [cytosol] + H2O [cytosol] + L-Proline [extracellular space] -> ADP [cytosol] + H+ [cytosol] + Phosphate [cytosol] + L-Proline [cytosol] | several | - | WP_019005698.1 and WP_019006115.1 | -
PSER_Lt6: O Phospho L serine transport in via proton symport | H+ [extracellular space] + O-Phospho-L-serine [extracellular space] <-> H+ [cytosol] + O-Phospho-L-serine [cytosol] | several | - | - | -
RAFFINt2: Raffinose transport in via proton symport | H+ [extracellular space] + Raffinose [extracellular space] -> H+ [cytosol] + Raffinose [cytosol] | several | - | - | -
RIBabc: D-ribose transport via ABC system | ATP [cytosol] + H2O [cytosol] + D-Ribose [extracellular space] -> ADP [cytosol] + H+ [cytosol] + Phosphate [cytosol] + D-Ribose [cytosol] | several | 3.6.3.17 | (WP_019004873.1 and WP_019006698.1 and WP_019006699.1) or (WP_019005752.1 and WP_019007792.1 and WP_026298348.1) | -
SO4t2: Sulfate transport in via proton symport | H+ [extracellular space] + Sulfate [extracellular space] -> H+ [cytosol] + Sulfate [cytosol] | several | - | WP_019005368.1 or WP_019007198.1 | -
SPMDabc: Spermidine transport via ABC system | ATP [cytosol] + H2O [cytosol] + Spermidine [extracellular space] -> ADP [cytosol] + H+ [cytosol] + Phosphate [cytosol] + Spermidine [cytosol] | several | 3.6.3.31 | WP_019005693.1 and WP_019005694.1 and WP_019005695.1 and WP_019005696.1 | -
St: Sulfur diffusion | Sulfur [extracellular space] <-> Sulfur [cytosol] | several | - | none (spontaneous) | -
SULAabc: Sulfoacetate transport via ABC system | ATP [cytosol] + H2O [cytosol] + Sulfoacetate [extracellular space] -> ADP [cytosol] + H+ [cytosol] + Phosphate [cytosol] + Sulfoacetate [cytosol] | several | - | WP_019004812.1 and WP_019004813.1 and WP_019005078.1 | -
TAURabc: Taurine transport via ABC system | ATP [cytosol] + H2O [cytosol] + Taurine [extracellular space] -> ADP [cytosol] + H+ [cytosol] + Phosphate [cytosol] + Taurine [cytosol] | several | 3.6.3.36 | (WP_019004812.1 and WP_019004813.1 and WP_019005078.1) or (WP_019005378.1 and WP_019005681.1 and WP_051088321.1) | -
THRt2r: L threonine reversible transport via proton symport | H+ [extracellular space] + L-Threonine [extracellular space] <-> H+ [cytosol] + L-Threonine [cytosol] | several | - | WP_019006623.1 | -
TREabc: Trehalose  transport via ABC system | ATP [cytosol] + H2O [cytosol] + Trehalose [extracellular space] -> ADP [cytosol] + H+ [cytosol] + Phosphate [cytosol] + Trehalose [cytosol] | several | - | WP_019004873.1 and WP_019006698.1 and WP_019006699.1 | -
URAt2: Uracil transport in via proton symport | H+ [extracellular space] + Uracil [extracellular space] -> H+ [cytosol] + Uracil [cytosol] | several | - | WP_019004653.1 | -
URATEt_1: Urate permease | H+ [extracellular space] + Urate [extracellular space] <-> H+ [cytosol] + Urate [cytosol] | several | - | WP_019003736.1 | -
XANt2: Xanthine transport in via proton symport | H+ [extracellular space] + Xanthine [extracellular space] -> H+ [cytosol] + Xanthine [cytosol] | several | - | WP_019003736.1 | -
XYL3abc: Xylotriose ABC transport | ATP [cytosol] + H2O [cytosol] + Xylotriose [extracellular space] -> ADP [cytosol] + H+ [cytosol] + Phosphate [cytosol] + Xylotriose [cytosol] | several | - | - | -
XYLabc: D-xylose transport via ABC system | ATP [cytosol] + H2O [cytosol] + D-Xylose [extracellular space] -> ADP [cytosol] + H+ [cytosol] + Phosphate [cytosol] + D-Xylose [cytosol] | several | - | (WP_019004014.1 and WP_019004498.1 and WP_019004825.1) or (WP_019004181.1 and WP_019004182.1 and WP_019004183.1) or (WP_019004873.1 and WP_019006698.1 and WP_019006699.1) | -
XYLANabc: Oligo-xylan ABC transport | ATP [cytosol] + H2O [cytosol] + Xylan (4 backbone units, 1 glcur side chain) [extracellular space] -> ADP [cytosol] + H+ [cytosol] + Phosphate [cytosol] + Xylan (4 backbone units, 1 glcur side chain) [cytosol] | several | - | - | -
XYLBabc: Xylobiose ABC transport | ATP [cytosol] + H2O [cytosol] + Xylobiose [extracellular space] -> ADP [cytosol] + H+ [cytosol] + Phosphate [cytosol] + Xylobiose [cytosol] | several | - | - | -
XYLt2: D-xylose transport in via proton symport | H+ [extracellular space] + D-Xylose [extracellular space] -> H+ [cytosol] + D-Xylose [cytosol] | several | - | WP_019004225.1 | -
ZN2t4: Zinc transport out via antiport | Zinc [cytosol] + H+ [extracellular space] + Potassium [extracellular space] -> H+ [cytosol] + Potassium [cytosol] + Zinc [extracellular space] | several | - | WP_019007151.1 | -
ZNabc: Zinc transport via ABC system | ATP [cytosol] + H2O [cytosol] + Zinc [extracellular space] -> ADP [cytosol] + H+ [cytosol] + Phosphate [cytosol] + Zinc [cytosol] | several | 3.6.3.5 | (WP_019004538.1 and WP_019006302.1) or (WP_019005108.1 and WP_019005109.1 and WP_019005110.1) | -